One subsystem of Male whole body metabolic reconstruction, Harvey. (Digital-Metabolic-Twin-Centre/gpuGEM), a genome-scale metabolic model of Homo sapiens: 47122 reactions and 439 genes (part 199 of 230).
The model file names no subsystems; reactions are grouped by the subsystem or pathway that their identifiers have in BiGG, VMH, KEGG or MetaCyc, so a group may be only a fragment of its pathway.

reaction | equation | compartment | EC | gene rule | PMID
Testis_EX_icit(e)_[bc] | Testis_icit [extracellular space] ⇌ icit [bc] | several | - | - | -
Brain_EX_icit(e)_[csf] | Brain_icit [extracellular space] ⇌ icit [csf] | several | - | - | -
Adipocytes_EX_co2(e)_[bc] | Adipocytes_co2 [extracellular space] → RBC_co2 [bc] | several | - | - | -
Adipocytes_EX_h2o(e)_[bc] | Adipocytes_h2o [extracellular space] ⇌ H2O [bc] | several | - | - | -
Adipocytes_EX_succ(e)_[bc] | Adipocytes_succ [extracellular space] ⇌ succ [bc] | several | - | - | -
Kidney_EX_succ(e)_[bc] | succ [bc] → Kidney_succ [extracellular space] | several | - | - | -
Kidney_EX_succ(e)_[u] | Kidney_succ [extracellular space] → succ [compartment u] | several | - | - | -
Kidney_EX_succ(e)_[bcK] | Kidney_succ [extracellular space] → Kidney_succ [bcK] | several | - | - | -
Kidney_EX_succ[bcK]_[bc] | Kidney_succ [bcK] → succ [bc] | several | - | - | -
BBB_SUCC[CSF]upt | succ [bc] → succ [csf] | several | - | - | -
Scord_EX_succ(e)_[csf] | Scord_succ [extracellular space] ⇌ succ [csf] | several | - | - | -
BBB_SUCC[CSF]exp | succ [csf] → succ [bc] | several | - | - | -
Thyroidgland_EX_succ(e)_[bc] | Thyroidgland_succ [extracellular space] ⇌ succ [bc] | several | - | - | -
Pthyroidgland_EX_succ(e)_[bc] | Pthyroidgland_succ [extracellular space] ⇌ succ [bc] | several | - | - | -
Stomach_EX_succ(e)_[bc] | Stomach_succ [extracellular space] ⇌ succ [bc] | several | - | - | -
Bcells_EX_succ(e)_[bc] | Bcells_succ [extracellular space] ⇌ succ [bc] | several | - | - | -
CD4Tcells_EX_succ(e)_[bc] | CD4Tcells_succ [extracellular space] ⇌ succ [bc] | several | - | - | -
Nkcells_EX_succ(e)_[bc] | Nkcells_succ [extracellular space] ⇌ succ [bc] | several | - | - | -
Monocyte_EX_succ(e)_[bc] | Monocyte_succ [extracellular space] ⇌ succ [bc] | several | - | - | -
Platelet_EX_succ(e)_[bc] | Platelet_succ [extracellular space] ⇌ succ [bc] | several | - | - | -
Muscle_EX_succ(e)_[bc] | Muscle_succ [extracellular space] ⇌ succ [bc] | several | - | - | -
Agland_EX_succ(e)_[bc] | Agland_succ [extracellular space] ⇌ succ [bc] | several | - | - | -
Adipocytes_EX_aact(e)_[bc] | Adipocytes_aact [extracellular space] ⇌ aact [bc] | several | - | - | -
Kidney_EX_aact(e)_[bc] | aact [bc] → Kidney_aact [extracellular space] | several | - | - | -
Kidney_EX_aact(e)_[u] | Kidney_aact [extracellular space] → aact [compartment u] | several | - | - | -
Kidney_EX_aact(e)_[bcK] | Kidney_aact [extracellular space] → Kidney_aact [bcK] | several | - | - | -
Kidney_EX_aact[bcK]_[bc] | Kidney_aact [bcK] → aact [bc] | several | - | - | -
Heart_EX_aact(e)_[bc] | Heart_aact [extracellular space] ⇌ aact [bc] | several | - | - | -
Urinarybladder_EX_aact(e)_[bc] | Urinarybladder_aact [extracellular space] ⇌ aact [bc] | several | - | - | -
Testis_EX_aact(e)_[bc] | Testis_aact [extracellular space] ⇌ aact [bc] | several | - | - | -
Kidney_AACTte | Kidney_aact [extracellular space] ⇌ Kidney_aact [cytosol] | several | - | - | -
Retina_10FTHFtm | Retina_10fthf [cytosol] ⇌ Retina_10fthf [mitochondrion] | several | - | - | -
Retina_3AIBtmi | Retina_3aib [mitochondrion] → Retina_3aib [cytosol] | several | - | ABAT or ABAT | -
Retina_ACCOAtr | Retina_accoa [cytosol] ⇌ Retina_accoa [endoplasmic reticulum] | several | - | SLC33A1 | -
Retina_ACGALtlg | Retina_acgal [Golgi apparatus] ⇌ Retina_acgal [cytosol] | several | - | - | -
Retina_ACGALtly | Retina_acgal [compartment l] → Retina_acgal [cytosol] | several | - | - | -
Retina_ACGAMtly | Retina_acgam [compartment l] → Retina_acgam [cytosol] | several | - | - | -
Retina_ACGBGBSIDEtg | Retina_acgbgbside_hs [cytosol] ⇌ Retina_acgbgbside_hs [Golgi apparatus] | several | - | - | -
Retina_ACGBGBSIDEtl | Retina_acgbgbside_hs [cytosol] ⇌ Retina_acgbgbside_hs [compartment l] | several | - | - | -
Retina_ANDRSTRNtr | Retina_andrstrn [endoplasmic reticulum] ⇌ Retina_andrstrn [cytosol] | several | - | - | -
Retina_ARACHCOAtx | Retina_arachcoa [cytosol] ⇌ Retina_arachcoa [compartment x] | several | - | - | -
Retina_ARACHDCOAtx | Retina_arachdcoa [cytosol] ⇌ Retina_arachdcoa [compartment x] | several | - | - | -
Retina_BILGLCURtr | Retina_bilglcur [cytosol] ⇌ Retina_bilglcur [endoplasmic reticulum] | several | - | - | -
Retina_C226CRNt | Retina_c226crn [cytosol] ⇌ Retina_c226crn [mitochondrion] | several | - | - | -
Retina_CERT2rt | Retina_gluside_hs [cytosol] ⇌ Retina_gluside_hs [endoplasmic reticulum] | several | - | CERT1 | -
Retina_CMPACNAtg | Retina_cmp [Golgi apparatus] + Retina_cmpacna [cytosol] ⇌ Retina_cmp [cytosol] + Retina_cmpacna [Golgi apparatus] | several | - | SLC35A1 | -
Retina_COAtl | Retina_coa [cytosol] ⇌ Retina_coa [compartment l] | several | - | - | -
Retina_COt | Retina_co [cytosol] ⇌ Retina_co [extracellular space] | several | - | - | -
Retina_CRMPte | Retina_crmp_hs [cytosol] ⇌ Retina_crmp_hs [extracellular space] | several | - | - | -
Retina_CSPG_Atly | Retina_cspg_a [extracellular space] → Retina_cspg_a [compartment l] | several | - | - | -
Retina_DAGt | Retina_dag_hs [extracellular space] ⇌ Retina_dag_hs [cytosol] | several | - | - | -
Retina_DECDPtm | Retina_decdp [cytosol] ⇌ Retina_decdp [mitochondrion] | several | - | - | -
Retina_DGSNt | Retina_dgsn [extracellular space] ⇌ Retina_dgsn [cytosol] | several | - | SLC29A2 | -
Retina_DHAAt1r | Retina_dhdascb [extracellular space] ⇌ Retina_dhdascb [cytosol] | several | - | SLC2A3 or SLC2A1 or SLC2A4 | -
Retina_DNDPt38m | Retina_dudp [mitochondrion] + Retina_dutp [cytosol] → Retina_dudp [cytosol] + Retina_dutp [mitochondrion] | several | - | SLC25A19 | -
Retina_DOLGLCP_Lter | 0.1 Retina_dolglcp_L [cytosol] → 0.1 Retina_dolglcp_L [endoplasmic reticulum] | several | - | - | -
Retina_DOLICHOL_Lter | 0.1 Retina_dolichol_L [endoplasmic reticulum] ⇌ 0.1 Retina_dolichol_L [cytosol] | several | - | - | -
Retina_DPCOAtl | Retina_dpcoa [compartment l] ⇌ Retina_dpcoa [cytosol] | several | - | - | -
Retina_ESTRADIOLt | Retina_estradiol [extracellular space] ⇌ Retina_estradiol [cytosol] | several | - | - | -
Retina_ESTRADIOLtr | Retina_estradiol [endoplasmic reticulum] ⇌ Retina_estradiol [cytosol] | several | - | - | -
Retina_ESTRIOLtr | Retina_estriol [endoplasmic reticulum] ⇌ Retina_estriol [cytosol] | several | - | - | -
Retina_ESTRONEtr | Retina_estrone [endoplasmic reticulum] ⇌ Retina_estrone [cytosol] | several | - | - | -
Retina_FE2t | Retina_fe2 [extracellular space] → Retina_fe2 [cytosol] | several | - | - | -
Retina_FORt2m | Retina_for [mitochondrion] ⇌ Retina_for [cytosol] | several | - | - | -
Retina_FORtr | Retina_for [cytosol] ⇌ Retina_for [endoplasmic reticulum] | several | - | - | -
Retina_FUCGALFUCGALACGLCGALGLUSIDEte | Retina_fucgalfucgalacglcgalgluside_hs [extracellular space] ⇌ Retina_fucgalfucgalacglcgalgluside_hs [cytosol] | several | - | - | -
Retina_GALSIDEtg | Retina_galside_hs [cytosol] ⇌ Retina_galside_hs [Golgi apparatus] | several | - | - | -
Retina_GALSIDEtl | Retina_galside_hs [cytosol] ⇌ Retina_galside_hs [compartment l] | several | - | - | -
Retina_GALtly | Retina_gal [compartment l] → Retina_gal [cytosol] | several | - | - | -
Retina_GBSIDEte | Retina_gbside_hs [cytosol] ⇌ Retina_gbside_hs [extracellular space] | several | - | - | -
Retina_GBSIDEtl | Retina_gbside_hs [cytosol] ⇌ Retina_gbside_hs [compartment l] | several | - | - | -
Retina_GCHOLAte | Retina_gchola [extracellular space] ⇌ Retina_gchola [cytosol] | several | - | - | -
Retina_GLCtly | Retina_glc_D [compartment l] → Retina_glc_D [cytosol] | several | - | - | -
Retina_GTHRDtr | Retina_gthrd [cytosol] ⇌ Retina_gthrd [endoplasmic reticulum] | several | - | - | -
Retina_HMGCOAtm | Retina_hmgcoa [cytosol] ⇌ Retina_hmgcoa [mitochondrion] | several | - | - | -
Retina_HMGCOAtx | Retina_hmgcoa [cytosol] ⇌ Retina_hmgcoa [compartment x] | several | - | - | -
Retina_HSPGt | Retina_hspg [Golgi apparatus] → Retina_hspg [extracellular space] | several | - | - | -
Retina_KSII_CORE2t | Retina_ksii_core2 [Golgi apparatus] → Retina_ksii_core2 [extracellular space] | several | - | - | -
Retina_KSII_CORE2tly | Retina_ksii_core2 [extracellular space] → Retina_ksii_core2 [compartment l] | several | - | - | -
Retina_LNLNCAt | Retina_lnlnca [extracellular space] ⇌ Retina_lnlnca [cytosol] | several | - | SLC27A5 | -
Retina_LNLNCGCRNt | Retina_lnlncgcrn [cytosol] ⇌ Retina_lnlncgcrn [mitochondrion] | several | - | SLC25A20 | -
Retina_MALTt1r | Retina_malt [extracellular space] ⇌ Retina_malt [cytosol] | several | - | SLC2A3 | -
Retina_MANt1r | Retina_man [extracellular space] ⇌ Retina_man [cytosol] | several | - | SLC2A1 or SLC2A3 or SLC2A2 | -
Retina_NACASPtm | Retina_Nacasp [mitochondrion] → Retina_Nacasp [cytosol] | several | - | - | -
Retina_NADHtru | Retina_nadh [cytosol] → Retina_nadh [endoplasmic reticulum] | several | - | - | -
Retina_NADPHtru | Retina_nadph [cytosol] → Retina_nadph [endoplasmic reticulum] | several | - | - | -
Retina_NADPtru | Retina_nadp [endoplasmic reticulum] → Retina_nadp [cytosol] | several | - | - | -
Retina_NADtru | Retina_nad [endoplasmic reticulum] → Retina_nad [cytosol] | several | - | - | -
Retina_OCCOAtx | Retina_occoa [cytosol] ⇌ Retina_occoa [compartment x] | several | - | - | -
Retina_OCDCAtr | Retina_ocdca [extracellular space] ⇌ Retina_ocdca [cytosol] | several | - | SLC27A5 | -
Retina_PAPStg | Retina_paps [cytosol] ⇌ Retina_paps [Golgi apparatus] | several | - | SLC35B2 | -
Retina_PAPtg | Retina_pap [Golgi apparatus] → Retina_pap [cytosol] | several | - | - | -
Retina_PCREATtmdiffir | Retina_pcreat [mitochondrion] → Retina_pcreat [cytosol] | several | - | - | -
Retina_PEt | Retina_pe_hs [extracellular space] ⇌ Retina_pe_hs [cytosol] | several | - | - | -
Retina_PE_HStm | Retina_pe_hs [cytosol] ⇌ Retina_pe_hs [mitochondrion] | several | - | - | -
Retina_PGLYCt | Retina_pglyc_hs [extracellular space] ⇌ Retina_pglyc_hs [cytosol] | several | - | - | -
Retina_PHEMEtm | Retina_pheme [mitochondrion] ⇌ Retina_pheme [cytosol] | several | - | - | -
Retina_PHEMEe | Retina_pheme [cytosol] → Retina_pheme [extracellular space] | several | - | SLC46A1 or FLVCR1 | -
Retina_PItg | Retina_pi [Golgi apparatus] → Retina_pi [cytosol] | several | - | - | -
Retina_PPPG9tm | Retina_pppg9 [cytosol] ⇌ Retina_pppg9 [mitochondrion] | several | - | - | -
Retina_PSt3 | Retina_ps_hs [extracellular space] ⇌ Retina_ps_hs [cytosol] | several | - | - | -
Retina_RETNGLCt2 | Retina_13_cis_retnglc [cytosol] → Retina_13_cis_retnglc [extracellular space] | several | - | - | -
Retina_Rtotaltl | Retina_Rtotal [cytosol] ⇌ Retina_Rtotal [compartment l] | several | - | - | -
Retina_SCP22x | Retina_dmnoncoa [cytosol] ⇌ Retina_dmnoncoa [compartment x] | several | - | SCP2 | -
Retina_Ser_Thrtg | Retina_Ser_Thr [Golgi apparatus] ⇌ Retina_Ser_Thr [compartment l] | several | - | - | -
Retina_SGALSIDEtg | Retina_sgalside_hs [cytosol] ⇌ Retina_sgalside_hs [Golgi apparatus] | several | - | - | -
Retina_SGALSIDEtl | Retina_sgalside_hs [cytosol] ⇌ Retina_sgalside_hs [compartment l] | several | - | - | -
Retina_SPHINGStl | Retina_sphings [cytosol] ⇌ Retina_sphings [compartment l] | several | - | - | -
Retina_SPHS1Ptr | Retina_sphs1p [cytosol] ⇌ Retina_sphs1p [endoplasmic reticulum] | several | - | - | -
Retina_STCOAtx | Retina_stcoa [cytosol] ⇌ Retina_stcoa [compartment x] | several | - | - | -
Retina_TMNDNCt | Retina_tmndnc [extracellular space] ⇌ Retina_tmndnc [cytosol] | several | - | - | -
Retina_UDPACGALtl | Retina_udpacgal [cytosol] ⇌ Retina_udpacgal [compartment l] | several | - | - | -
Retina_UDPXYLter | Retina_ump [endoplasmic reticulum] + Retina_udpxyl [cytosol] ⇌ Retina_ump [cytosol] + Retina_udpxyl [endoplasmic reticulum] | several | - | - | -
Retina_UDPGALtg | Retina_udpgal [cytosol] + Retina_ump [Golgi apparatus] ⇌ Retina_udpgal [Golgi apparatus] + Retina_ump [cytosol] | several | - | SLC35A2 | -
Retina_UDPGLCAtg | Retina_udpglcur [Golgi apparatus] + Retina_ump [cytosol] ⇌ Retina_udpglcur [cytosol] + Retina_ump [Golgi apparatus] | several | - | - | -
Retina_HAS1 | Retina_uacgam [cytosol] + Retina_udpglcur [cytosol] → 2 Retina_h [cytosol] + 2 Retina_udp [cytosol] + Retina_ha_pre1 [extracellular space] | several | - | HAS3 or HAS1 or HAS3 or HAS2 | -
Retina_HAS2 | Retina_ha_pre1 [extracellular space] + Retina_uacgam [cytosol] + Retina_udpglcur [cytosol] → 2 Retina_h [cytosol] + 2 Retina_udp [cytosol] + Retina_ha [extracellular space] | several | - | HAS3 or HAS1 or HAS3 or HAS2 | -
Retina_UDPtl | Retina_udp [cytosol] ⇌ Retina_udp [compartment l] | several | - | - | -
Retina_UDPGLCURtr | Retina_udpglcur [extracellular space] ⇌ Retina_udpglcur [cytosol] | several | - | - | -
Retina_UDPXYLtg | Retina_ump [Golgi apparatus] + Retina_udpxyl [cytosol] ⇌ Retina_ump [cytosol] + Retina_udpxyl [Golgi apparatus] | several | - | SLC35B4 | -
Retina_UGALNACtg | Retina_ump [Golgi apparatus] + Retina_udpacgal [cytosol] ⇌ Retina_udpacgal [Golgi apparatus] + Retina_ump [cytosol] | several | - | SLC35A2 | -
Retina_UGLCNACtg | Retina_uacgam [cytosol] + Retina_ump [Golgi apparatus] ⇌ Retina_uacgam [Golgi apparatus] + Retina_ump [cytosol] | several | - | SLC35D2 | -
Retina_XOL27OHtm | Retina_xol27oh [endoplasmic reticulum] ⇌ Retina_xol27oh [mitochondrion] | several | - | - | -
Retina_XOL27OHtmc | Retina_xol27oh [mitochondrion] ⇌ Retina_xol27oh [cytosol] | several | - | - | -
Retina_XOL7AH2tm | Retina_xol7ah2 [cytosol] ⇌ Retina_xol7ah2 [mitochondrion] | several | - | - | -
Retina_XOLESTte | Retina_xolest_hs [extracellular space] ⇌ Retina_xolest_hs [cytosol] | several | - | - | -
Retina_XOLTRI27tc | Retina_xoltri27 [endoplasmic reticulum] ⇌ Retina_xoltri27 [cytosol] | several | - | - | -
Retina_XOLTRI27te | Retina_xoltri27 [cytosol] ⇌ Retina_xoltri27 [extracellular space] | several | - | - | -
Retina_XSERtg | Retina_xser [endoplasmic reticulum] → Retina_xser [Golgi apparatus] | several | - | - | -
Retina_XYLtly | Retina_xyl_D [compartment l] → Retina_xyl_D [cytosol] | several | - | - | -
Retina_XYLt | Retina_xyl_D [extracellular space] ⇌ Retina_xyl_D [cytosol] | several | - | - | -
Retina_r0801 | Retina_gtp [cytosol] + Retina_gdp [mitochondrion] ⇌ Retina_gdp [cytosol] + Retina_gtp [mitochondrion] | several | - | SLC25A6 | -
Retina_r0841 | Retina_ru5p_D [cytosol] ⇌ Retina_ru5p_D [endoplasmic reticulum] | several | - | - | -
Retina_r0845 | Retina_uacgam [cytosol] + Retina_ump [endoplasmic reticulum] → Retina_ump [cytosol] + Retina_uacgam [endoplasmic reticulum] | several | - | SLC35A3 | -
Retina_r0907 | Retina_ptrc [mitochondrion] ⇌ Retina_ptrc [cytosol] | several | - | - | -
Retina_r0921 | Retina_thym [cytosol] → Retina_thym [mitochondrion] | several | - | - | -
Retina_r0940 | Retina_HC00250 [cytosol] ⇌ Retina_HC00250 [extracellular space] | several | - | - | -
Retina_r0968 | Retina_acmana [endoplasmic reticulum] → Retina_acmana [extracellular space] | several | - | - | -
Retina_r0975 | Retina_56dthm [mitochondrion] → Retina_56dthm [cytosol] | several | - | - | -
Retina_r1030 | Retina_C02470 [cytosol] ⇌ Retina_C02470 [extracellular space] | several | - | - | -
Retina_r1050 | Retina_chsterol [extracellular space] ⇌ Retina_chsterol [cytosol] | several | - | - | -
Retina_CHSTEROLt3 | Retina_chsterol [cytosol] ⇌ Retina_chsterol [mitochondrion] | several | - | - | -
Retina_r1106 | Retina_ribflv [extracellular space] ⇌ Retina_ribflv [cytosol] | several | - | - | -
Retina_r1291 | Retina_ppcoa [cytosol] ⇌ Retina_ppcoa [mitochondrion] | several | - | - | -
Retina_r1400 | Retina_ppcoa [cytosol] + Retina_crn [mitochondrion] ⇌ Retina_ppcoa [mitochondrion] + Retina_crn [cytosol] | several | - | - | -
Retina_r0995 | Retina_crn [cytosol] + Retina_acrn [endoplasmic reticulum] ⇌ Retina_acrn [cytosol] + Retina_crn [endoplasmic reticulum] | several | - | SLC25A20 | -
Retina_C2tcx | Retina_acrn [compartment x] ⇌ Retina_acrn [cytosol] | several | - | SLC25A20 | -
Retina_r0997 | Retina_crn [cytosol] + Retina_c8crn [compartment x] → Retina_crn [compartment x] + Retina_c8crn [cytosol] | several | - | CROT | -
Retina_r2434 | Retina_crn [mitochondrion] + Retina_c8crn [cytosol] ⇌ Retina_crn [cytosol] + Retina_c8crn [mitochondrion] | several | - | SLC25A20 | -
Retina_r1008 | Retina_crn [cytosol] + Retina_arachdcrn [compartment x] → Retina_arachdcrn [cytosol] + Retina_crn [compartment x] | several | - | - | -
Retina_C204CRNt | Retina_arachdcrn [cytosol] ⇌ Retina_arachdcrn [mitochondrion] | several | - | SLC25A20 | -
Retina_CRNrtx | Retina_crn [cytosol] ⇌ Retina_crn [compartment x] | several | - | - | -
Retina_r1429 | Retina_glyc3p [cytosol] ⇌ Retina_glyc3p [compartment x] | several | - | - | -
Retina_r1468 | Retina_hdcoa [cytosol] ⇌ Retina_hdcoa [mitochondrion] | several | - | - | -
Retina_r2473 | Retina_pi [endoplasmic reticulum] + Retina_g6p [cytosol] → Retina_pi [cytosol] + Retina_g6p [endoplasmic reticulum] | several | - | SLC37A4 | -
Retina_ADPACtx | Retina_adpac [compartment x] ⇌ Retina_adpac [cytosol] | several | - | - | -
Retina_C5DCe | Retina_c5dc [cytosol] → Retina_c5dc [extracellular space] | several | - | - | -
Retina_C6DCCACT | Retina_c6dc [compartment x] ⇌ Retina_c6dc [cytosol] | several | - | SLC25A20 | -
Retina_C9BRxtc | Retina_dmnoncrn [compartment x] ⇌ Retina_dmnoncrn [cytosol] | several | - | SLC25A20 | -
Retina_GLUTCOAACBP | Retina_glutcoa [mitochondrion] ⇌ Retina_glutcoa [cytosol] | several | - | DBI | -
Retina_HDECEACBP | Retina_3hdeccoa [mitochondrion] ⇌ Retina_3hdeccoa [cytosol] | several | - | DBI | -
Retina_HEDCECRNe | Retina_3hdececrn [cytosol] → Retina_3hdececrn [extracellular space] | several | - | - | -
Retina_HEXCOAACBP | Retina_hxcoa [mitochondrion] → Retina_hxcoa [cytosol] | several | - | DBI | -
Retina_PMTCOAFABP1tc | 2 Retina_pmtcoa [cytosol] ⇌ 2 Retina_pmtcoa [endoplasmic reticulum] | several | - | FABP1 | -
Retina_AHCYStd | Retina_ahcys [mitochondrion] ⇌ Retina_ahcys [cytosol] | several | - | - | -
Retina_AMETtd | Retina_amet [cytosol] ⇌ Retina_amet [mitochondrion] | several | - | - | -
Retina_Coqe | Retina_q10 [extracellular space] ⇌ Retina_q10 [cytosol] | several | - | - | -
Retina_FRDPtcr | Retina_frdp [cytosol] ⇌ Retina_frdp [endoplasmic reticulum] | several | - | - | -
Retina_GLU5SAtmc | Retina_glu5sa [mitochondrion] ⇌ Retina_glu5sa [cytosol] | several | - | - | -
Retina_GLYCTDle | Retina_glyc [extracellular space] ⇌ Retina_glyc [cytosol] | several | - | - | -
Retina_GLYCtm | Retina_glyc [cytosol] ⇌ Retina_glyc [mitochondrion] | several | - | - | -
Retina_LACLt | Retina_lac_L [compartment x] → Retina_lac_L [cytosol] | several | - | - | -
Retina_3MOPte | Retina_3mop [extracellular space] ⇌ Retina_3mop [cytosol] | several | - | - | -
Retina_4MOPte | Retina_4mop [extracellular space] ⇌ Retina_4mop [cytosol] | several | - | - | -
Retina_AICARte | Retina_aicar [extracellular space] ⇌ Retina_aicar [cytosol] | several | - | - | -
Retina_GUDACtr2 | Retina_gudac [extracellular space] ⇌ Retina_gudac [cytosol] | several | - | - | -
Retina_G3PCtr | Retina_g3pc [extracellular space] ⇌ Retina_g3pc [cytosol] | several | - | - | -
Retina_GLCURtr | Retina_glcur [extracellular space] ⇌ Retina_glcur [cytosol] | several | - | - | -
Retina_IMPtr | Retina_imp [extracellular space] ⇌ Retina_imp [cytosol] | several | - | - | -
Retina_NICRNtr | Retina_nicrnt [extracellular space] ⇌ Retina_nicrnt [cytosol] | several | - | - | -
Retina_OROT5Ptr | Retina_orot5p [extracellular space] ⇌ Retina_orot5p [cytosol] | several | - | - | -
Retina_RETt | Retina_retinol [extracellular space] → Retina_retinol [cytosol] | several | - | (RBP4 and STRA6 and RBP1) or (RBP4 and STRA6 and RBP2) | -
Retina_4AABUTNt | Retina_4aabutn [extracellular space] ⇌ Retina_4aabutn [cytosol] | several | - | - | -
Retina_AMETt | Retina_amet [cytosol] ⇌ Retina_amet [extracellular space] | several | - | SLC25A26 or SLC25A26 or SLC25A26 | -
Retina_C02356t | Retina_C02356 [cytosol] ⇌ Retina_C02356 [extracellular space] | several | - | - | -
Retina_HGENTISt | Retina_hgentis [cytosol] ⇌ Retina_hgentis [extracellular space] | several | - | - | -
Retina_MEV_Rt | Retina_mev_R [cytosol] ⇌ Retina_mev_R [extracellular space] | several | - | - | -
Retina_ACHOMtm | Retina_achom_L [mitochondrion] ⇌ Retina_achom_L [cytosol] | several | - | - | -
Retina_ACHOMte | Retina_achom_L [cytosol] ⇌ Retina_achom_L [extracellular space] | several | - | - | -
Retina_LEULEUt | Retina_leuleu [cytosol] ⇌ Retina_leuleu [extracellular space] | several | - | - | -
Retina_PROGLyt | Retina_progly [cytosol] ⇌ Retina_progly [extracellular space] | several | - | - | -
Retina_THBPTt | Retina_thbpt [cytosol] ⇌ Retina_thbpt [extracellular space] | several | - | - | -
Retina_GLYCLTtm | Retina_glyclt [mitochondrion] ⇌ Retina_glyclt [cytosol] | several | - | - | -
Retina_GLYCLTtd | Retina_glyclt [cytosol] ⇌ Retina_glyclt [extracellular space] | several | - | - | -
Retina_LHCYSTINt | Retina_Lhcystin [cytosol] ⇌ Retina_Lhcystin [extracellular space] | several | - | - | -
Retina_PA_HStm | Retina_pa_hs [cytosol] ⇌ Retina_pa_hs [mitochondrion] | several | - | - | -
Retina_MMALtm | Retina_HC00900 [mitochondrion] ⇌ Retina_HC00900 [cytosol] | several | - | - | -
Retina_F1Ate | Retina_f1a [extracellular space] ⇌ Retina_f1a [compartment l] | several | - | - | -
Retina_PGP_hs_tm | Retina_pgp_hs [mitochondrion] ⇌ Retina_pgp_hs [cytosol] | several | - | - | -
Retina_CO2t | Retina_co2 [extracellular space] ⇌ Retina_co2 [cytosol] | several | - | - | -
Retina_CO2ter | Retina_co2 [cytosol] ⇌ Retina_co2 [endoplasmic reticulum] | several | - | - | -
Retina_CO2tg | Retina_co2 [cytosol] ⇌ Retina_co2 [Golgi apparatus] | several | - | - | -
Retina_CO2tp | Retina_co2 [cytosol] ⇌ Retina_co2 [compartment x] | several | - | - | -
Retina_CO2tm | Retina_co2 [cytosol] ⇌ Retina_co2 [mitochondrion] | several | - | - | -
Retina_PYDXNtr | Retina_pydxn [extracellular space] ⇌ Retina_pydxn [cytosol] | several | - | - | -
Retina_ACALDt | Retina_acald [extracellular space] ⇌ Retina_acald [cytosol] | several | - | - | -
Retina_CE4970tm | Retina_CE4970 [mitochondrion] → Retina_CE4970 [cytosol] | several | - | - | -
Retina_CE2026tm | Retina_CE2026 [mitochondrion] → Retina_CE2026 [cytosol] | several | - | - | -
Retina_CE4968tm | Retina_CE4968 [mitochondrion] → Retina_CE4968 [cytosol] | several | - | - | -
Retina_N8ASPMDte | Retina_n8aspmd [cytosol] ⇌ Retina_n8aspmd [extracellular space] | several | - | SLC22A1 | -
Retina_MLTHFte3 | Retina_mlthf [extracellular space] → Retina_mlthf [cytosol] | several | - | FOLR1 or FOLR2 or FOLR3 | -
Retina_4HBZtm | Retina_4hbz [mitochondrion] ⇌ Retina_4hbz [cytosol] | several | - | - | -
Retina_XOL24OHtr | Retina_xol24oh [endoplasmic reticulum] → Retina_xol24oh [cytosol] | several | - | - | -
Retina_XOL24OHte | Retina_xol24oh [cytosol] → Retina_xol24oh [extracellular space] | several | - | - | -
Retina_EX_xol24oh(e)_[bc] | Retina_xol24oh [extracellular space] ⇌ xol24oh [bc] | several | - | - | -
Kidney_EX_xol24oh(e)_[bc] | xol24oh [bc] → Kidney_xol24oh [extracellular space] | several | - | - | -
Kidney_EX_xol24oh(e)_[u] | Kidney_xol24oh [extracellular space] → xol24oh [compartment u] | several | - | - | -
Kidney_EX_xol24oh(e)_[bcK] | Kidney_xol24oh [extracellular space] → Kidney_xol24oh [bcK] | several | - | - | -
Kidney_EX_xol24oh[bcK]_[bc] | Kidney_xol24oh [bcK] → xol24oh [bc] | several | - | - | -
Monocyte_EX_xol24oh(e)_[bc] | Monocyte_xol24oh [extracellular space] ⇌ xol24oh [bc] | several | - | - | -
BBB_XOL24OH[CSF]upt | xol24oh [bc] → xol24oh [csf] | several | - | - | -
BBB_XOL24OH[CSF]exp | xol24oh [csf] → xol24oh [bc] | several | - | - | -
Brain_EX_xol24oh(e)_[csf] | Brain_xol24oh [extracellular space] ⇌ xol24oh [csf] | several | - | - | -
Retina_12PPDRte | Retina_12ppd_R [cytosol] ⇌ Retina_12ppd_R [extracellular space] | several | - | - | -
Retina_AMETAMte | Retina_ametam [cytosol] ⇌ Retina_ametam [extracellular space] | several | - | - | -
Retina_SPHGNte | Retina_sphgn [extracellular space] ⇌ Retina_sphgn [cytosol] | several | - | - | -
Retina_FDPte | Retina_fdp [cytosol] ⇌ Retina_fdp [extracellular space] | several | - | - | -
Retina_CE2172t | Retina_CE2172 [cytosol] ⇌ Retina_CE2172 [extracellular space] | several | - | - | -
Retina_CRMte | Retina_crm_hs [extracellular space] ⇌ Retina_crm_hs [cytosol] | several | - | - | -
Retina_GA1tl | Retina_ga1_hs [extracellular space] → Retina_ga1_hs [compartment l] | several | - | - | -
Retina_GM1tl | Retina_gm1_hs [extracellular space] → Retina_gm1_hs [compartment l] | several | - | - | -
Retina_GD1Atg | Retina_gd1a_hs [Golgi apparatus] → Retina_gd1a_hs [cytosol] | several | - | - | -
Retina_GDA1tn | Retina_gd1a_hs [cytosol] ⇌ Retina_gda1_hs [nucleus] | several | - | - | -
Retina_HMR_0167 | Retina_caproic [extracellular space] ⇌ Retina_caproic [cytosol] | several | - | SLC27A6 or FABP3 or SLC27A1 or CD36 or SLC27A3 or FABP2 or FABP1 or FABP7 or FABP5 or SLC27A4 or FABP6 or FABP4 or FABP12 or FABP9 | -
Retina_HMR_0770 | Retina_gluside_hs [cytosol] ⇌ Retina_gluside_hs [extracellular space] | several | - | GLTP | -
Retina_HMR_1620 | Retina_thcholstoic [cytosol] ⇌ Retina_thcholstoic [mitochondrion] | several | - | SLC27A5 or SLC27A2 | -
Retina_HMR_4756 | Retina_ppp9 [cytosol] ⇌ Retina_ppp9 [mitochondrion] | several | - | ABCB6 | -
Retina_HMR_6385 | Retina_udpgal [cytosol] + Retina_ump [endoplasmic reticulum] → Retina_ump [cytosol] + Retina_udpgal [endoplasmic reticulum] | several | - | SLC35A2 | -
Retina_HMR_8505 | Retina_lald_L [cytosol] ⇌ Retina_lald_L [mitochondrion] | several | - | - | -
Retina_HMR_8776 | Retina_hpyr [cytosol] ⇌ Retina_hpyr [mitochondrion] | several | - | - | -
Retina_HMR_9627 | Retina_galgluside_hs [endoplasmic reticulum] ⇌ Retina_galgluside_hs [cytosol] | several | - | - | -
Retina_GALGLUSIDEtg | Retina_galgluside_hs [cytosol] ⇌ Retina_galgluside_hs [Golgi apparatus] | several | - | - | -
Retina_GALGLUSIDEtl | Retina_galgluside_hs [cytosol] ⇌ Retina_galgluside_hs [compartment l] | several | - | - | -
Retina_HMR_9680 | Retina_oaa [compartment x] ⇌ Retina_oaa [cytosol] | several | - | - | -
Retina_EX_co2(e)_[bc] | Retina_co2 [extracellular space] → RBC_co2 [bc] | several | - | - | -
Heart_10FTHFtm | Heart_10fthf [cytosol] ⇌ Heart_10fthf [mitochondrion] | several | - | - | -
Heart_24_25DHVITD3tm | Heart_2425dhvitd3 [mitochondrion] → Heart_2425dhvitd3 [cytosol] | several | - | - | -
Heart_24_25DHVITD3t | Heart_2425dhvitd3 [cytosol] → Heart_2425dhvitd3 [extracellular space] | several | - | - | -
Heart_25HVITD3tin_m | Heart_25hvitd3 [cytosol] → Heart_25hvitd3 [mitochondrion] | several | - | - | -
Heart_7DHCHSTEROLtr | Heart_7dhchsterol [endoplasmic reticulum] ⇌ Heart_7dhchsterol [cytosol] | several | - | - | -
Heart_7DHCHSTEROLtd | Heart_7dhchsterol [cytosol] ⇌ Heart_7dhchsterol [extracellular space] | several | - | - | -
Heart_AACTtm | Heart_aact [mitochondrion] → Heart_aact [cytosol] | several | - | - | -
Heart_AACTte | Heart_aact [extracellular space] ⇌ Heart_aact [cytosol] | several | - | - | -
Heart_ACCOAtr | Heart_accoa [cytosol] ⇌ Heart_accoa [endoplasmic reticulum] | several | - | SLC33A1 | -
Heart_ACGALtly | Heart_acgal [compartment l] → Heart_acgal [cytosol] | several | - | - | -
Heart_ACGALtr | Heart_acgal [cytosol] → Heart_acgal [extracellular space] | several | - | - | -
Heart_ACGAMtly | Heart_acgam [compartment l] → Heart_acgam [cytosol] | several | - | - | -
Heart_ACNACNGAL14ACGLCGALGLUSIDEte | Heart_acnacngal14acglcgalgluside_hs [extracellular space] ⇌ Heart_acnacngal14acglcgalgluside_hs [cytosol] | several | - | - | -
Heart_ACNACNGAL14ACGLCGALGLUSIDEtg | Heart_acnacngal14acglcgalgluside_hs [Golgi apparatus] ⇌ Heart_acnacngal14acglcgalgluside_hs [cytosol] | several | - | - | -
Heart_ACtg | Heart_ac [cytosol] ⇌ Heart_ac [Golgi apparatus] | several | - | - | -
Heart_ADEt | Heart_ade [extracellular space] ⇌ Heart_ade [cytosol] | several | - | SLC29A2 | -
Heart_ADRNCOAtx | Heart_adrncoa [cytosol] ⇌ Heart_adrncoa [compartment x] | several | - | - | -
Heart_ADRNCRNt | Heart_adrncrn [cytosol] ⇌ Heart_adrncrn [mitochondrion] | several | - | SLC25A20 or SLC25A20 | -
Heart_AMETt2m | Heart_amet [cytosol] + Heart_ahcys [mitochondrion] ⇌ Heart_ahcys [cytosol] + Heart_amet [mitochondrion] | several | - | SLC25A26 or SLC25A26 or SLC25A26 | -
Heart_AHCYSte | Heart_ahcys [extracellular space] ⇌ Heart_ahcys [cytosol] | several | - | - | -
Heart_ARACHCOAtx | Heart_arachcoa [cytosol] ⇌ Heart_arachcoa [compartment x] | several | - | - | -
Heart_ARACHCRNt | Heart_arachcrn [cytosol] ⇌ Heart_arachcrn [mitochondrion] | several | - | SLC25A20 | -
Heart_BILGLCURtr | Heart_bilglcur [cytosol] ⇌ Heart_bilglcur [endoplasmic reticulum] | several | - | - | -
Heart_BILIRUBtr | Heart_bilirub [cytosol] ⇌ Heart_bilirub [endoplasmic reticulum] | several | - | - | -
Heart_C226CRNt | Heart_c226crn [cytosol] ⇌ Heart_c226crn [mitochondrion] | several | - | - | -
Heart_CDPDAGtm | Heart_cdpdag_hs [cytosol] ⇌ Heart_cdpdag_hs [mitochondrion] | several | - | - | -
Heart_CERT2rt | Heart_gluside_hs [cytosol] ⇌ Heart_gluside_hs [endoplasmic reticulum] | several | - | CERT1 | -
Heart_CHSTEROLt1 | Heart_chsterol [compartment l] ⇌ Heart_chsterol [mitochondrion] | several | - | STARD3 | -
Heart_CHSTEROLt2 | Heart_chsterol [endoplasmic reticulum] ⇌ Heart_chsterol [mitochondrion] | several | - | - | -
Heart_CLPNDCOAtx | Heart_clpndcoa [cytosol] ⇌ Heart_clpndcoa [compartment x] | several | - | - | -
Heart_CMPACNAtg | Heart_cmp [Golgi apparatus] + Heart_cmpacna [cytosol] ⇌ Heart_cmp [cytosol] + Heart_cmpacna [Golgi apparatus] | several | - | SLC35A1 | -
Heart_COt | Heart_co [cytosol] ⇌ Heart_co [extracellular space] | several | - | - | -
Heart_CRMPte | Heart_crmp_hs [cytosol] ⇌ Heart_crmp_hs [extracellular space] | several | - | - | -
Heart_CRNtx | Heart_dmnoncrn [compartment x] ⇌ Heart_dmnoncrn [mitochondrion] | several | - | - | -
Heart_DMNONCRNt | Heart_dmnoncrn [cytosol] ⇌ Heart_dmnoncrn [mitochondrion] | several | - | - | -
Heart_CSPG_At | Heart_cspg_a [Golgi apparatus] → Heart_cspg_a [extracellular space] | several | - | - | -
Heart_CSPG_Atly | Heart_cspg_a [extracellular space] → Heart_cspg_a [compartment l] | several | - | - | -
Heart_CSPG_Btly | Heart_cspg_b [extracellular space] → Heart_cspg_b [compartment l] | several | - | - | -
Heart_CSPG_Dt | Heart_cspg_d [Golgi apparatus] → Heart_cspg_d [extracellular space] | several | - | - | -
Heart_CSPG_Etly | Heart_cspg_e [extracellular space] → Heart_cspg_e [compartment l] | several | - | - | -
Heart_DAGt | Heart_dag_hs [extracellular space] ⇌ Heart_dag_hs [cytosol] | several | - | - | -
Heart_DATPtn | Heart_datp [cytosol] ⇌ Heart_datp [nucleus] | several | - | - | -
Heart_DCSPTN1COAtx | Heart_dcsptn1coa [cytosol] ⇌ Heart_dcsptn1coa [compartment x] | several | - | - | -
Heart_DCSPTN1CRNt | Heart_dcsptn1crn [cytosol] ⇌ Heart_dcsptn1crn [mitochondrion] | several | - | SLC25A20 | -
Heart_DCTPtn | Heart_dctp [cytosol] ⇌ Heart_dctp [nucleus] | several | - | - | -
Heart_DECDPtm | Heart_decdp [cytosol] ⇌ Heart_decdp [mitochondrion] | several | - | - | -
Heart_DGTPtn | Heart_dgtp [cytosol] ⇌ Heart_dgtp [nucleus] | several | - | - | -
Heart_DHAAt1r | Heart_dhdascb [extracellular space] ⇌ Heart_dhdascb [cytosol] | several | - | SLC2A3 or SLC2A1 or SLC2A4 | -
Heart_DINt | Heart_din [extracellular space] ⇌ Heart_din [cytosol] | several | - | SLC29A2 | -
Heart_DLNLCGCRNt | Heart_dlnlcgcrn [cytosol] ⇌ Heart_dlnlcgcrn [mitochondrion] | several | - | SLC25A20 | -
Heart_DOLGLCP_Lter | 0.1 Heart_dolglcp_L [cytosol] → 0.1 Heart_dolglcp_L [endoplasmic reticulum] | several | - | - | -
Heart_DOLICHOL_Lter | 0.1 Heart_dolichol_L [endoplasmic reticulum] ⇌ 0.1 Heart_dolichol_L [cytosol] | several | - | - | -
Heart_DOPAtu | Heart_dopa [extracellular space] ⇌ Heart_dopa [cytosol] | several | - | SLC22A3 or SLC22A2 or SLC22A2 or SLC22A5 | -
Heart_DPCOAtl | Heart_dpcoa [compartment l] ⇌ Heart_dpcoa [cytosol] | several | - | - | -
Heart_DTTPtn | Heart_dttp [cytosol] ⇌ Heart_dttp [nucleus] | several | - | - | -
Heart_DURIt | Heart_duri [extracellular space] ⇌ Heart_duri [cytosol] | several | - | SLC29A2 | -
Heart_DURItn | Heart_duri [cytosol] ⇌ Heart_duri [nucleus] | several | - | - | -
Heart_EICOSTETCRNt | Heart_eicostetcrn [cytosol] ⇌ Heart_eicostetcrn [mitochondrion] | several | - | SLC25A20 | -
Heart_ELAIDCRNt | Heart_elaidcrn [cytosol] ⇌ Heart_elaidcrn [mitochondrion] | several | - | SLC25A20 | -
Heart_ESTRADIOLt | Heart_estradiol [extracellular space] ⇌ Heart_estradiol [cytosol] | several | - | - | -
Heart_ESTRADIOLtr | Heart_estradiol [endoplasmic reticulum] ⇌ Heart_estradiol [cytosol] | several | - | - | -
Heart_ESTRIOLtr | Heart_estriol [endoplasmic reticulum] ⇌ Heart_estriol [cytosol] | several | - | - | -
Heart_ESTRONEtr | Heart_estrone [endoplasmic reticulum] ⇌ Heart_estrone [cytosol] | several | - | - | -
Heart_F1Atg | Heart_f1a [Golgi apparatus] ⇌ Heart_f1a [compartment l] | several | - | - | -
Heart_F1Ate | Heart_f1a [extracellular space] ⇌ Heart_f1a [compartment l] | several | - | - | -
Heart_FADH2tru | Heart_fadh2 [cytosol] → Heart_fadh2 [endoplasmic reticulum] | several | - | - | -
Heart_FADtru | Heart_fad [endoplasmic reticulum] → Heart_fad [cytosol] | several | - | - | -
Heart_FE2t | Heart_fe2 [extracellular space] → Heart_fe2 [cytosol] | several | - | - | -
Heart_FRDPtr | Heart_frdp [compartment x] ⇌ Heart_frdp [endoplasmic reticulum] | several | - | - | -
Heart_FRDPtcr | Heart_frdp [cytosol] ⇌ Heart_frdp [endoplasmic reticulum] | several | - | - | -
Heart_FUCACNGALACGLCGALGLUSIDEte | Heart_fucacngalacglcgalgluside_hs [extracellular space] ⇌ Heart_fucacngalacglcgalgluside_hs [cytosol] | several | - | - | -
Heart_FUCACNGALACGLCGALGLUSIDEtg | Heart_fucacngalacglcgalgluside_hs [Golgi apparatus] ⇌ Heart_fucacngalacglcgalgluside_hs [cytosol] | several | - | - | -
Heart_FUCGALFUCGALACGLCGALGLUSIDEte | Heart_fucgalfucgalacglcgalgluside_hs [extracellular space] ⇌ Heart_fucgalfucgalacglcgalgluside_hs [cytosol] | several | - | - | -
Heart_GALGALFUCFUCGALACGLCGALACGLCGAL14ACGLCGALGLUSIDEte | Heart_galgalfucfucgalacglcgalacglcgal14acglcgalgluside_hs [extracellular space] ⇌ Heart_galgalfucfucgalacglcgalacglcgal14acglcgalgluside_hs [cytosol] | several | - | - | -
Heart_GALGALFUCFUCGALACGLCGALACGLCGAL14ACGLCGALGLUSIDEtg | Heart_galgalfucfucgalacglcgalacglcgal14acglcgalgluside_hs [Golgi apparatus] ⇌ Heart_galgalfucfucgalacglcgalacglcgal14acglcgalgluside_hs [cytosol] | several | - | - | -
Heart_GALSIDEtg | Heart_galside_hs [cytosol] ⇌ Heart_galside_hs [Golgi apparatus] | several | - | - | -
Heart_GALtly | Heart_gal [compartment l] → Heart_gal [cytosol] | several | - | - | -
Heart_GAMt1r | Heart_gam [extracellular space] ⇌ Heart_gam [cytosol] | several | - | SLC2A1 or SLC2A4 or SLC2A2 | -
Heart_GDPtg | Heart_gdp [cytosol] ⇌ Heart_gdp [Golgi apparatus] | several | - | - | -
Heart_GLYC3Ptm | Heart_glyc3p [cytosol] → Heart_glyc3p [mitochondrion] | several | - | - | -
Heart_GTHRDtr | Heart_gthrd [cytosol] ⇌ Heart_gthrd [endoplasmic reticulum] | several | - | - | -
Heart_H2O2t | Heart_h2o2 [extracellular space] ⇌ Heart_h2o2 [cytosol] | several | - | - | -
Heart_H2O2tp | Heart_h2o2 [cytosol] ⇌ Heart_h2o2 [compartment x] | several | - | - | -
Heart_HDD2COAtx | Heart_hdd2coa [cytosol] ⇌ Heart_hdd2coa [compartment x] | several | - | - | -
Heart_HMGCOAtm | Heart_hmgcoa [cytosol] ⇌ Heart_hmgcoa [mitochondrion] | several | - | - | -
Heart_HMGCOAtx | Heart_hmgcoa [cytosol] ⇌ Heart_hmgcoa [compartment x] | several | - | - | -
Heart_HSAT1ly | Heart_accoa [cytosol] + Heart_hs_deg2 [compartment l] → Heart_coa [cytosol] + Heart_h [compartment l] + Heart_hs_deg3 [compartment l] | several | - | - | -
Heart_COAtl | Heart_coa [cytosol] ⇌ Heart_coa [compartment l] | several | - | - | -
Heart_COAtp | Heart_coa [cytosol] ⇌ Heart_coa [compartment x] | several | - | - | -
Heart_HSAT2ly | Heart_accoa [cytosol] + Heart_hs_deg7 [compartment l] → Heart_coa [cytosol] + Heart_h [compartment l] + Heart_hs_deg8 [compartment l] | several | - | - | -
Heart_HSAT3ly | Heart_accoa [cytosol] + Heart_hs_deg13 [compartment l] → Heart_coa [cytosol] + Heart_h [compartment l] + Heart_hs_deg14 [compartment l] | several | - | - | -
Heart_HSAT4ly | Heart_accoa [cytosol] + Heart_hs_deg19 [compartment l] → Heart_coa [cytosol] + Heart_h [compartment l] + Heart_hs_deg20 [compartment l] | several | - | - | -
Heart_HSPGt | Heart_hspg [Golgi apparatus] → Heart_hspg [extracellular space] | several | - | - | -
Heart_HSPGtly | Heart_hspg [extracellular space] → Heart_hspg [compartment l] | several | - | - | -
Heart_HXANtx | Heart_hxan [cytosol] → Heart_hxan [compartment x] | several | - | - | -
Heart_IPDPtx | Heart_ipdp [compartment x] ⇌ Heart_ipdp [cytosol] | several | - | - | -
Heart_KSII_CORE2t | Heart_ksii_core2 [Golgi apparatus] → Heart_ksii_core2 [extracellular space] | several | - | - | -
Heart_LCTStg | Heart_lcts [Golgi apparatus] → Heart_lcts [extracellular space] | several | - | - | -
Heart_LEUKTRD4t | Heart_leuktrD4 [extracellular space] ⇌ Heart_leuktrD4 [cytosol] | several | - | - | -
Heart_LEUKTRD4tr | Heart_leuktrD4 [cytosol] ⇌ Heart_leuktrD4 [endoplasmic reticulum] | several | - | - | -
Heart_LNELDCCRNt | Heart_lneldccrn [cytosol] ⇌ Heart_lneldccrn [mitochondrion] | several | - | SLC25A20 | -
Heart_LNELDCt | Heart_lneldc [extracellular space] ⇌ Heart_lneldc [cytosol] | several | - | - | -
Heart_LNLCt | Heart_lnlc [extracellular space] ⇌ Heart_lnlc [cytosol] | several | - | SLC27A5 | -
Heart_LNLNCACRNt | Heart_lnlncacrn [cytosol] ⇌ Heart_lnlncacrn [mitochondrion] | several | - | SLC25A20 | -
Heart_MANt1r | Heart_man [extracellular space] ⇌ Heart_man [cytosol] | several | - | SLC2A1 or SLC2A3 or SLC2A2 | -
Heart_NOt | Heart_no [extracellular space] ⇌ Heart_no [cytosol] | several | - | - | -
Heart_O2St | Heart_o2s [cytosol] ⇌ Heart_o2s [extracellular space] | several | - | - | -
Heart_EX_o2s(e)_[bc] | Heart_o2s [extracellular space] → Superoxide anion [bc] | several | - | - | -
Heart_OCCOAtm | Heart_occoa [cytosol] → Heart_occoa [mitochondrion] | several | - | - | -
Heart_OCCOAtx | Heart_occoa [cytosol] ⇌ Heart_occoa [compartment x] | several | - | - | -
Heart_PA_HStg | Heart_pa_hs [cytosol] ⇌ Heart_pa_hs [Golgi apparatus] | several | - | - | -

Subsystem: Transport